Purine metabolism in Amylolactobacillus amylophilus DSM 20533 = JCM 1125
Subsystem of Lactobacillus amylophilus DSM 20533 = JCM 1125 (Tjmoutinho/Lactobacillus), a genome-scale metabolic model of Amylolactobacillus amylophilus DSM 20533 = JCM 1125. It holds 33 reactions and 30 genes.
The model file names no subsystems; reactions are grouped by the subsystem or pathway that their identifiers have in BiGG, VMH, KEGG or MetaCyc, so a group may be only a fragment of its pathway.

1. ATP phosphohydrolase (protein-secreting), EC 3.6.1.15, 3.6.1.3, 3.6.1.5
   H2O + ATP -> ADP + Phosphate + H+  (cytosol)
   Genes: 1423721_._3_._peg_._1829 or 1423721_._3_._peg_._906

2. inosine:phosphate alpha-D-ribosyltransferase, EC 2.4.2.1, 2.4.2.15
   Phosphate + Inosine <-> HYXN + Ribose 1-phosphate  (cytosol)
   Genes: 1423721_._3_._peg_._1028

3. IMP:diphosphate phospho-D-ribosyltransferase, EC 2.4.2.8
   PRPP + HYXN -> PPi + H+ + IMP  (cytosol)
   Genes: 1423721_._3_._peg_._1151

4. IMP:L-aspartate ligase (GDP-forming), EC 6.3.4.4
   GTP + L-Aspartate + IMP -> Phosphate + GDP + 2 H+ + Adenylosuccinate  (cytosol)
   Genes: 1423721_._3_._peg_._1691 or 1423721_._3_._peg_._1692

5. N6-(1,2-dicarboxyethyl)AMP AMP-lyase (fumarate-forming), EC 4.3.2.2
   Adenylosuccinate <-> AMP + Fumarate  (cytosol)
   Genes: 1423721_._3_._peg_._1690 or 1423721_._3_._peg_._1690

6. 1-(5'-Phosphoribosyl)-5-amino-4-(N-succinocarboxamide)-imidazole AMP-lyase, EC 4.3.2.2
   SAICAR <-> H+ + Fumarate + AICAR  (cytosol)
   Genes: 1423721_._3_._peg_._1690 or 1423721_._3_._peg_._1690

7. Deoxyinosine:orthophosphate ribosyltransferase, EC 2.4.2.1, 2.4.2.4
   Phosphate + Deoxyinosine <-> HYXN + deoxyribose-1-phosphate  (cytosol)
   Genes: 1423721_._3_._peg_._1028

8. Deoxyadenosine:orthophosphate ribosyltransferase, EC 2.4.2.1
   Phosphate + Deoxyadenosine <-> Adenine + deoxyribose-1-phosphate  (cytosol)
   Genes: 1423721_._3_._peg_._1028

9. AMP:diphosphate phospho-D-ribosyltransferase, EC 2.4.2.7, 2.4.2.8
   PRPP + Adenine -> PPi + AMP + H+  (cytosol)
   Genes: 1423721_._3_._peg_._201 or 1423721_._3_._peg_._202

10. Adenosine:phosphate alpha-D-ribosyltransferase, EC 2.4.2.1
   Phosphate + Adenosine <-> Adenine + Ribose 1-phosphate  (cytosol)
   Genes: 1423721_._3_._peg_._1028

11. guanosine:phosphate alpha-D-ribosyltransferase, EC 2.4.2.1, 2.4.2.15
   Phosphate + Guanosine <-> Guanine + Ribose 1-phosphate  (cytosol)
   Genes: 1423721_._3_._peg_._1028

12. GMP:diphosphate 5-phospho-alpha-D-ribosyltransferase, EC 2.4.2.22, 2.4.2.7, 2.4.2.8
   PRPP + Guanine -> PPi + H+ + GMP  (cytosol)
   Genes: 1423721_._3_._peg_._1151

13. inosine-5'-phosphate:NADP+ oxidoreductase (aminating), EC 1.6.6.8, 1.7.1.7
   NADPH + 2 H+ + GMP -> NADP + NH3 + IMP  (cytosol)
   Genes: 1423721_._3_._peg_._1693 or 1423721_._3_._peg_._1694 or 1423721_._3_._peg_._1695

14. ATP:GMP phosphotransferase, EC 2.7.4.8
   ATP + H+ + GMP <-> ADP + GDP  (cytosol)
   Genes: 1423721_._3_._peg_._60 or 1423721_._3_._peg_._60

15. Deoxyguanosine:orthophosphate ribosyltransferase, EC 2.4.2.1, 2.4.2.4
   Phosphate + Deoxyguanosine <-> Guanine + deoxyribose-1-phosphate  (cytosol)
   Genes: 1423721_._3_._peg_._1028

16. urate-3-ribonucleoside:phosphate D-ribosyltransferase, EC 2.4.2.16
   Phosphate + Urate-3-ribonucleoside <-> Urate + Ribose 1-phosphate  (cytosol)
   Genes: 1423721_._3_._peg_._1932

17. Xanthosine:orthophosphate ribosyltransferase, EC 2.4.2.-, 2.4.2.1
   Phosphate + Xanthosine <-> XAN + Ribose 1-phosphate  (cytosol)
   Genes: 1423721_._3_._peg_._1028

18. XMP:pyrophosphate phosphoribosyltransferase, EC 2.4.2.22, 2.4.2.8
   PRPP + XAN -> PPi + H+ + XMP  (cytosol)
   Genes: 1423721_._3_._peg_._1151 or 1423721_._3_._peg_._2062

19. guanosine-3',5'-bis(diphosphate) 3'-diphosphohydrolase, EC 3.1.7.2
   H2O + Guanosine 3',5'-bis(diphosphate) -> PPi + GDP  (cytosol)
   Genes: 1423721_._3_._peg_._229 or 1423721_._3_._peg_._230 or 1423721_._3_._peg_._231 or 1423721_._3_._peg_._232

20. ATP:AMP phosphotransferase, EC 2.7.4.3
   ATP + AMP + H+ <-> 2 ADP  (cytosol)
   Genes: 1423721_._3_._peg_._643

21. rxn04457
   5-Hydroxy-2-oxo-4-ureido-2,5-dihydro-1H-imidazole-5-carboxylate -> CO2 + (R)-Allantoin  (cytosol)

22. ATP:deoxyguanosine 5'-phosphotransferase, EC 2.7.1.113
   ATP + Deoxyguanosine <-> ADP + H+ + dGMP  (cytosol)
   Genes: (1423721_._3_._peg_._1753 and 1423721_._3_._peg_._1753) or 1423721_._3_._peg_._1753

23. ATP:(d)GMP phosphotransferase, EC 2.7.4.12, 2.7.4.8
   ATP + H+ + dGMP <-> ADP + dGDP  (cytosol)
   Genes: 1423721_._3_._peg_._60 or 1423721_._3_._peg_._60

24. ADPribose ribophosphohydrolase, EC 3.6.1.-, 3.6.1.13, 3.6.1.21
   H2O + ADPribose -> AMP + 2 H+ + ribose-5-phosphate  (cytosol)
   Genes: 1423721_._3_._peg_._488

25. ATP:deoxyadenosine 5'-phosphotransferase, EC 2.7.1.76
   ATP + Deoxyadenosine <-> ADP + H+ + dAMP  (cytosol)
   Genes: 1423721_._3_._peg_._1753 and 1423721_._3_._peg_._1753

26. ATP:dAMP phosphotransferase, EC 2.7.4.11, 2.7.4.3
   ATP + H+ + dAMP <-> ADP + dADP  (cytosol)
   Genes: 1423721_._3_._peg_._643

27. 2'-Deoxyadenosine 5'-diphosphate:oxidized-thioredoxin 2'-oxidoreductase, EC 1.17.4.1
   ADP + trdrd -> H2O + dADP + trdox  (cytosol)
   Genes: (1423721_._3_._peg_._926 or 1423721_._3_._peg_._927 or 1423721_._3_._peg_._929) and (1423721_._3_._peg_._930 or 1423721_._3_._peg_._931)

28. ATP:GTP 3'-diphosphotransferase, EC 2.7.6.5
   ATP + GTP <-> AMP + 2 H+ + Guanosine 5'-triphosphate,3'-diphosphate  (cytosol)
   Genes: (1423721_._3_._peg_._229 or 1423721_._3_._peg_._230 or 1423721_._3_._peg_._231 or 1423721_._3_._peg_._232) or 1423721_._3_._peg_._1215

29. 2',3'-Cyclic AMP 3'-nucleotidohydrolase, EC 3.1.4.16
   H2O + 2',3'-Cyclic AMP -> H+ + 3'-AMP  (cytosol)
   Genes: 1423721_._3_._peg_._417

30. 2',3'-Cyclic GMP 3'-nucleotidohydrolase, EC 3.1.4.16
   H2O + 2',3'-Cyclic GMP -> H+ + Gp  (cytosol)
   Genes: 1423721_._3_._peg_._417

31. ATP:adenosine 5'-phosphotransferase, EC 2.7.1.20, 2.7.1.74
   ATP + Adenosine <-> ADP + AMP + H+  (cytosol)
   Genes: 1423721_._3_._peg_._1592

32. 2'-Deoxyguanosine 5'-diphosphate:oxidized-thioredoxin 2'-oxidoreductase, EC 1.17.4.1
   GDP + trdrd -> H2O + dGDP + trdox  (cytosol)
   Genes: (1423721_._3_._peg_._926 or 1423721_._3_._peg_._927 or 1423721_._3_._peg_._929) and (1423721_._3_._peg_._930 or 1423721_._3_._peg_._931)

33. dGTP triphosphohydrolase, EC 3.1.5.1
   Deoxyguanosine + Triphosphate -> H2O + dGTP  (cytosol)